Bl_obeum_A2162 (cumbof/muODE): type IV lipoteichoic acid biosynthesis (S. pneumoniae)
Organism: an organism or community that the file does not name
4 reactions and 1 gene.

1. ATP:choline phosphotransferase (rxn00751_c0), EC 2.7.1.32
   ATP + Choline -> H+ + ADP + Phosphocholine  (cytosol)
   Genes: NZ_DS483518_1_22
   KEGG R01021; MetaNetX MNXR96702

2. CTP:choline-phosphate cytidylyltransferase (rxn01380_c0), EC 2.7.7.15
   CTP + Phosphocholine <-> PPi + CDPcholine  (cytosol)
   Genes: NZ_DS483518_1_22
   KEGG R01890; MetaNetX MNXR96686

3. CTP:choline-phosphate cytidylyltransferase (rxn01885_c0), EC 2.7.7.15
   CTP + 2-Trimethylaminoethylphosphonate <-> PPi + CMP-2-trimethylaminoethylphosphonate  (cytosol)
   Genes: NZ_DS483518_1_22
   KEGG R02590; MetaNetX MNXR107600

4. UDPglucose:1,2-diacylglycerol 3-D-glucosyltransferase (rxn06219_c0), EC 2.4.1.337
   UDP-glucose + 1,2-Diacyl-sn-glycerol <-> UDP + Glcbeta1->3acyl2Gro  (cytosol)
   MetaNetX MNXR107670